AAA028E20 (joshamilton/Hamilton_acI_2017): D-Glutamine and D-glutamate metabolism
Organism: an organism or community that the file does not name
3 reactions and 3 genes.
The model file names no subsystems; reactions are grouped by the subsystem or pathway that their identifiers have in BiGG, VMH, KEGG or MetaCyc, so a group may be only a fragment of its pathway.

1. L-Glutamate racemase (rxn00193_c), EC 5.1.1.3
   L-Glutamate ⇌ D-Glutamate  (cytosol)
   Genes: AAA028E20_CDS_1063

2. UDP-N-acetylmuramoyl-L-alanine:D-glutamate ligase(ADP-forming) (rxn02008_c), EC 6.3.2.9
   D-Glutamate + UDP-N-acetylmuramoyl-L-alanine → UDP-N-acetylmuramoyl-L-alanyl-D-glutamate  (cytosol)
   Genes: AAA028E20_CDS_1148

3. UDP-N-acetylmuramate:L-alanine ligase (ADP-forming) (rxn02286_c), EC 6.3.2.8
   L-Alanine + UDP-MurNAc → UDP-N-acetylmuramoyl-L-alanine  (cytosol)
   Genes: AAA028E20_CDS_1151